glucosinolate biosynthesis from pentahomomethionine in Enterococcus faecalis
Subsystem of KB1 (AGStecher/OMM12-Resource), a genome-scale metabolic model of Enterococcus faecalis. It holds 7 reactions and 2 genes.

- H2O + L-Cysteine -> H+ + Pyruvate + NH3 + H2S in the cytosol. L-Cysteine hydrogen-sulfide-lyase (deaminating; pyruvate-forming) (EC 4.4.1.1, 4.2.1.15), encoded by QQR12972_1 or QQR13350_1.
- H2O + L-Cystine <-> Pyruvate + NH3 + Thiocysteine in the cytosol. L-Cystine L-Cysteine-lyase (deaminating) (EC 4.4.1.1, 4.2.1.15), encoded by QQR12972_1 or QQR13350_1.
- H2O + Cystathionine -> Pyruvate + NH3 + Homocysteine in the cytosol. Cystathionine L-homocysteine-lyase (deaminating) (EC 4.4.1.13, 4.4.1.6, 4.4.1.8), encoded by QQR12972_1 or QQR13350_1.
- H2O + Selenocystathionine -> Pyruvate + NH3 + Selenohomocysteine in the cytosol. Selenocystathionine L-homocysteine-lyase (deaminating) (EC 4.4.1.13, 4.4.1.6, 4.4.1.8), encoded by QQR12972_1 or QQR13350_1.
- H2O + H+ + S-Alkyl-L-cysteine -> Pyruvate + NH3 + Alkyl thiol in the cytosol. S-Alkyl-L-cysteine alkylthiol-lyase (deaminating) (EC 4.4.1.13, 4.4.1.6, 4.4.1.8), encoded by QQR12972_1 or QQR13350_1.
- H2O + H+ + S-Aryl-L-cysteine -> Pyruvate + NH3 + RSH in the cytosol. RS-CH2-CH(NH3+)COO- thiol-lyase (deaminating) (EC 4.4.1.13, 4.4.1.6, 4.4.1.8), encoded by QQR12972_1 or QQR13350_1.
- H2O + (2R)-2-azaniumyl-4-{[(2R)-2-azaniumyl-2-carboxylatoethyl]sulfanyl}butanoate -> Pyruvate + NH3 + Homocysteine in the cytosol. L-cystathionine L-homocysteine-lyase (deaminating; pyruvate-forming) (EC 4.4.1.13, 4.4.1.6, 4.4.1.8), encoded by QQR12972_1 or QQR13350_1.